# Cardiolipin Biosynthesis CL(i-14:0/a-13:0/i-14:0/i-20:0)[rac] (SMP0589923)

Organism: Rattus norvegicus
Category: Metabolite Pathway / Metabolic
Propagated by homology from SMP0358715

## Summary
Cardiolipin (CL) is an important component of the inner mitochondrial membrane where it constitutes about 20% of the total lipid composition. It is essential for the optimal function of numerous enzymes that are involved in mitochondrial energy metabolism (Wikipedia). Cardiolipin biosynthesis occurs mainly in the mitochondria, but there also exists an alternative synthesis route for CDP-diacylglycerol that takes place in the endoplasmic reticulum. This second route may supplement this pathway. All membrane-localized enzymes are coloured dark green in the image. First, dihydroxyacetone phosphate (or glycerone phosphate) from glycolysis is used by the cytosolic enzyme glycerol-3-phosphate dehydrogenase [NAD(+)] to synthesize sn-glycerol 3-phosphate. Second, the mitochondrial outer membrane enzyme glycerol-3-phosphate acyltransferase esterifies an acyl-group to the sn-1 position of sn-glycerol 3-phosphate to form 1-acyl-sn-glycerol 3-phosphate (lysophosphatidic acid or LPA). Third, the enzyme 1-acyl-sn-glycerol-3-phosphate acyltransferase converts LPA into phosphatidic acid (PA or 1,2-diacyl-sn-glycerol 3-phosphate) by esterifying an acyl-group to the sn-2 position of the glycerol backbone. PA is then transferred to the inner mitochondrial membrane to continue cardiolipin synthesis. Fourth, magnesium-dependent phosphatidate cytidylyltransferase catalyzes the conversion of PA into CDP-diacylglycerol. Fifth, CDP-diacylglycerol--glycerol-3-phosphate 3-phosphatidyltransferase synthesizes phosphatidylglycerophosphate (PGP). Sixth, phosphatidylglycerophosphatase and protein-tyrosine phosphatase dephosphorylates PGP to form phosphatidylglycerol (PG). Last, cardiolipin synthase catalyzes the synthesis of cardiolipin by transferring a phosphatidyl group from a second CDP-diacylglycerol to PG. It requires a divalent metal cation cofactor.

## References
PMID 15057822, PMID 22673903, PMID 15489334, PMID 15632090